AGORA2 Escherichia coli P0298942 3: Cholesterol metabolism
Organism: Escherichia coli P0298942 3
4 reactions and 3 genes.

- Dimethylallyl diphosphate + Isopentenyl diphosphate => Geranyl diphosphate + Diphosphate in the cytosol. Dimethylallyltranstransferase (EC 2.5.1.1), encoded by unknown genes and ECP02989423_RS18380 and ECP02989423_RS02175.
- Geranyl diphosphate + Isopentenyl diphosphate => Farnesyl diphosphate + Diphosphate in the cytosol. Geranyltranstransferase (EC 2.5.1.10), encoded by ECP02989423_RS02175 and unknown gene and ECP02989423_RS18380 and unknown gene.
- Farnesyl diphosphate + Isopentenyl diphosphate => 2-trans,6-trans,10-trans-geranylgeranyl diphosphate(3-) + Diphosphate in the cytosol. Farnesyltranstransferase (EC 2.5.1.29), encoded by ECP02989423_RS18380.
- Farnesyl diphosphate + Isopentenyl diphosphate => Diphosphate + trans,trans,cis-Geranylgeranyl diphosphate in the cytosol. Farnesyltranstransferase (Trans, Trans, Cis-Geranylgeranyl Diphosphate-Generating) (EC 2.5.1.-), encoded by ECP02989423_RS00820.